AGORA2 Mycobacterium abscessus 9808: Glycine, serine, alanine, and threonine metabolism
Organism: Mycobacterium abscessus 9808
18 reactions and 26 genes.
Reactions are grouped by the subsystem they have in other AGORA2 strains.

reaction | equation | compartment | EC | gene rule | PMID
Aminoacetone:Oxygen Oxidoreductase (Deaminating) (Flavin-Containing) | ammonioacetone + H2O + O2 → Hydrogen peroxide + methylglyoxal + Ammonium | cytoplasm | 1.4.3.21, 1.4.3.4, 1.4.3.6 | D498_RS0101135 | -
aspartate kinase, irreversible | L-aspartate + ATP → 4-Phospho-L-aspartate + ADP | cytoplasm | - | 1246644.3.1100.peg | -
aspartate-semialdehyde dehydrogenase | L-Aspartate 4-semialdehyde + NADP+ + phosphate ⇌ 4-Phospho-L-aspartate + H+ + NADPH | cytoplasm | 1.2.1.11 | 1246644.3.1101_2.peg | -
Choline sulfate sulfohydrolase | Choline sulfate + H2O → Choline + H+ + sulfate | cytoplasm | 3.1.6.6 | D498_RS0102260 | -
choline dehydrogenase | Choline + NAD+ → betaine aldehyde + H+ + NADH | cytoplasm | 1.1.1.-, 1.1.1.1 | D498_RS0121230 or D498_RS0105705 or D498_RS0108850 | -
homoserine dehydrogenase (NADH) | L-homoserine + NAD+ ⇌ L-Aspartate 4-semialdehyde + H+ + NADH | cytoplasm | 1.1.1.3 | 1246644.3.2269.peg | -
homoserine dehydrogenase (NADPH) | L-homoserine + NADP+ ⇌ L-Aspartate 4-semialdehyde + H+ + NADPH | cytoplasm | 1.1.1.3 | 1246644.3.2269.peg | -
homoserine kinase | ATP + L-homoserine → ADP + H+ + O-phosphonato-L-homoserine(2-) | cytoplasm | 2.7.1.39 | 1246644.3.2271_6.peg | -
Threonine Synthase | H2O + O-phosphonato-L-homoserine(2-) → phosphate + L-threonine | cytoplasm | 4.2.3.1 | 1246644.3.2270.peg | -
L-Threonine Deaminase | L-threonine → 2-Oxobutanoate + Ammonium | cytoplasm | 4.3.1.19 | 1246644.3.2037_1.peg or 1246644.3.3465_1.peg | -
3-Phospho-D-glycerateNAD+ 2-oxidoreductase | 3-Phospho-D-glycerate + NAD+ ⇌ 3-phosphonatooxypyruvate(3-) + H+ + NADH | cytoplasm | 1.1.1.95 | 1246644.3.226.peg or 1246644.3.266.peg or 1246644.3.4894.peg | -
Phosphoserine Transaminase | 3-phosphonatooxypyruvate(3-) + L-glutamate → 2-Oxoglutarate + O-Phospho-L-serine | cytoplasm | 2.6.1.52 | 1246644.3.1714_2.peg | -
Phosphoserine Phosphatase (L-Serine) | H2O + O-Phospho-L-serine → phosphate + L-serine | cytoplasm | 3.1.3.3 | 1246644.3.1191_4.peg or 1246644.3.3237_4.peg or 1246644.3.4357_4.peg or 1246644.3.4980_4.peg | -
Glycine Hydroxymethyltransferase, Reversible | L-serine + 5,6,7,8-Tetrahydrofolate ⇌ Glycine + H2O + 5,10-Methylenetetrahydrofolate | cytoplasm | 2.1.2.1 | 1246644.3.2074.peg | -
glycine-cleavage complex | Glycine + H+ + Lipoylprotein → S-Aminomethyldihydrolipoylprotein + CO2 | cytoplasm | 1.4.4.2 | D498_RS0116580 | -
glycine cleavage complex | S-Aminomethyldihydrolipoylprotein + 5,6,7,8-Tetrahydrofolate → Dihydrolipolprotein + 5,10-Methylenetetrahydrofolate + Ammonium | cytoplasm | 2.1.2.10 | D498_RS0116555 and D498_RS0114165 | -
glycine-cleavage complex | Dihydrolipolprotein + NAD+ → H+ + Lipoylprotein + NADH | cytoplasm | 1.8.1.4 | D498_RS0100745 or (D498_RS0116555 and D498_RS0116580) or (D498_RS0116555 and unknown genes | -
sarcosine oxidase | H2O + O2 + Sarcosine → formaldehyde + Glycine + Hydrogen peroxide | cytoplasm | 1.5.3.1 | D498_RS0103585 and unknown gene | -